AGORA2 Acinetobacter baumannii NIPH 615: Lysine metabolism
Organism: Acinetobacter baumannii NIPH 615
10 reactions and 15 genes.

- L-Aspartate 4-semialdehyde + Pyruvate <-> 4-hydroxy-tetrahydrodipicolinate + H2O + H+ in the cytosol. 4-hydroxy-tetrahydrodipicolinate synthase, encoded by 1217641.3.1501.peg or 1217641.3.279.peg or 1217641.3.756.peg.
- 4-hydroxy-tetrahydrodipicolinate + H+ + NADH <-> H2O + NAD+ + 2,3,4,5-Tetrahydrodipicolinate in the cytosol. 4-hydroxy-tetrahydrodipicolinate reductase, encoded by 1217641.3.256.peg.
- H2O + Succinyl-CoA + 2,3,4,5-Tetrahydrodipicolinate -> CoA + N-Succinyl-2-L-amino-6-oxoheptanedioate in the cytosol. tetrahydrodipicolinate succinylase (EC 2.3.1.117), encoded by 1217641.3.3197.peg.
- 2-Oxoglutarate + N-Succinyl-LL-2,6-diaminoheptanedioate <-> L-glutamate + N-Succinyl-2-L-amino-6-oxoheptanedioate in the cytosol. succinyldiaminopimelate transaminase (EC 2.6.1.17), encoded by 1217641.3.2091_10.peg.
- 2-Oxoglutarate + N6-Acetyl-LL-2,6-diaminoheptanedioate <-> N Acetyl L 2 amino 6 oxopimelate + L-glutamate in the cytosol. Acetyl-L,L-diaminopimelate aminotransferase (EC 2.6.1.-), encoded by 1217641.3.1295.peg or 1217641.3.3213.peg.
- H2O + N6-Acetyl-LL-2,6-diaminoheptanedioate <-> LL-2,6-Diaminoheptanedioate + Acetate in the cytosol. N-acetyl-L,L-diaminopimelate deacetylase (EC 3.5.1.47), encoded by 1217641.3.3260_17.peg.
- LL-2,6-Diaminoheptanedioate <-> meso-2,6-Diaminoheptanedioate in the cytosol. diaminopimelate epimerase (EC 5.1.1.7), encoded by F978_RS16875.
- meso-2,6-Diaminoheptanedioate + H+ -> CO2 + L-lysine in the cytosol. diaminopimelate decarboxylase (EC 4.1.1.20), encoded by 1217641.3.1437_22.peg or 1217641.3.2021_22.peg or 1217641.3.3504_21.peg.
- L-lysine <-> (3S)-3,6-Diaminohexanoate in the cytosol. Lysine 2,3-aminomutase (EC 5.4.3.2), encoded by F978_RS15970.
- H2O + N-Succinyl-LL-2,6-diaminoheptanedioate -> LL-2,6-Diaminoheptanedioate + Succinate in the cytosol. succinyl-diaminopimelate desuccinylase (EC 3.5.1.18), encoded by 1217641.3.3475.peg.

Genes: 1217641.3.256.peg, 1217641.3.1501.peg, 1217641.3.279.peg, 1217641.3.756.peg, 1217641.3.1295.peg, 1217641.3.3213.peg, 1217641.3.3260_17.peg, 1217641.3.1437_22.peg, 1217641.3.2021_22.peg, 1217641.3.3504_21.peg, F978_RS16875, F978_RS15970, 1217641.3.3475.peg, 1217641.3.2091_10.peg, 1217641.3.3197.peg